Cardiolipin Biosynthesis CL(i-13:0/a-17:0/i-21:0/i-17:0)[rac] (SMP0547349)

Organism: Bos taurus
Category: Metabolite Pathway / Metabolic
Propagated by homology from SMP0368469

Summary
Cardiolipin (CL) is an important component of the inner mitochondrial membrane where it constitutes about 20% of the total lipid composition. It is essential for the optimal function of numerous enzymes that are involved in mitochondrial energy metabolism (Wikipedia). Cardiolipin biosynthesis occurs mainly in the mitochondria, but there also exists an alternative synthesis route for CDP-diacylglycerol that takes place in the endoplasmic reticulum. This second route may supplement this pathway. All membrane-localized enzymes are coloured dark green in the image. First, dihydroxyacetone phosphate (or glycerone phosphate) from glycolysis is used by the cytosolic enzyme glycerol-3-phosphate dehydrogenase [NAD(+)] to synthesize sn-glycerol 3-phosphate. Second, the mitochondrial outer membrane enzyme glycerol-3-phosphate acyltransferase esterifies an acyl-group to the sn-1 position of sn-glycerol 3-phosphate to form 1-acyl-sn-glycerol 3-phosphate (lysophosphatidic acid or LPA). Third, the enzyme 1-acyl-sn-glycerol-3-phosphate acyltransferase converts LPA into phosphatidic acid (PA or 1,2-diacyl-sn-glycerol 3-phosphate) by esterifying an acyl-group to the sn-2 position of the glycerol backbone. PA is then transferred to the inner mitochondrial membrane to continue cardiolipin synthesis. Fourth, magnesium-dependent phosphatidate cytidylyltransferase catalyzes the conversion of PA into CDP-diacylglycerol. Fifth, CDP-diacylglycerol--glycerol-3-phosphate 3-phosphatidyltransferase synthesizes phosphatidylglycerophosphate (PGP). Sixth, phosphatidylglycerophosphatase and protein-tyrosine phosphatase dephosphorylates PGP to form phosphatidylglycerol (PG). Last, cardiolipin synthase catalyzes the synthesis of cardiolipin by transferring a phosphatidyl group from a second CDP-diacylglycerol to PG. It requires a divalent metal cation cofactor.

References
PMID 16305752, PMID 16276094, PMID 19393038